Model Exported from COBRA Toolbox (emilpaulitz/PCM): MetaCyc:sucrose degradation III (sucrose invertase)
Organism: an organism or community that the file does not name
3 reactions and 3 genes.

reaction | equation | compartment | EC | gene rule | PMID
ATP:D-glucose 6-phosphotransferase | Adenosine 5-triphosphate + Glucose + H+, proton -> Adenosine 5-diphosphate + D-Glucose 6-phosphate | chloroplast | 2.7.1.1, 2.7.1.2 | LOC100835291 | -
ATP:D-fructose 6-phosphotransferase | Adenosine 5-triphosphate + H+, proton + beta-D-Fructose <-> Adenosine 5-diphosphate + D-Fructose 6-phosphate | chloroplast | 2.7.1.1, 2.7.1.4 | LOC100835291 | -
alpha-D-Glucose 6-phosphate ketol-isomerase | alpha-D-Glucose 6-phosphate <-> D-Fructose 6-phosphate | chloroplast | 5.3.1.9 | LOC100828035 or lcl_NC_016134.3_prot_XP_003578256.1_4282 | -